AGORA2 Salmonella enterica subsp enterica serovar Agona str SH08SF124: Thiamine metabolism
Organism: Salmonella enterica subsp enterica serovar Agona str SH08SF124
15 reactions and 23 genes.

1. 4-amino-5-hydroxymethyl-2-methylpyrimidine synthetase (AHMMPS)
   5-amino-1-(5-phospho-D-ribosyl)imidazole + Water → 4-Amino-5-hydroxymethyl-2-methylpyrimidine + glycolaldehyde + 0.5 O2 + hydrogenphosphate  (cytosol)
   Genes: F514_RS46280

2. hydroxymethylpyrimidine kinase (ATP) (HMPK1), EC 2.7.1.49
   4-Amino-5-hydroxymethyl-2-methylpyrimidine + ATP → 4-Amino-2-methyl-5-phosphomethylpyrimidine + ADP + proton  (cytosol)
   Genes: F514_RS40735

3. phosphomethylpyrimidine kinase (PMPK), EC 2.7.4.7
   4-Amino-2-methyl-5-phosphomethylpyrimidine + ATP → 2-Methyl-4-amino-5-hydroxymethylpyrimidine diphosphate + ADP  (cytosol)
   Genes: 1262652.4.3322_18.peg

4. thiamine-phosphate diphosphorylase (TMPPP), EC 2.5.1.3
   2-Methyl-4-amino-5-hydroxymethylpyrimidine diphosphate + 4-Methyl-5-(2-phosphoethyl)-thiazole + proton → Diphosphate + Thiamin monophosphate  (cytosol)
   Genes: F514_RS46285

5. Thiamin Phosphatase (THMP), EC 3.1.3.1, 3.1.3.100, 3.1.3.2
   Water + Thiamin monophosphate → hydrogenphosphate + Thiamin  (cytosol)
   Genes: WP_000830109.1

6. thiamine kinase (TMK), EC 2.7.1.89
   ATP + Thiamin → ADP + proton + Thiamin monophosphate  (cytosol)
   Genes: (WP_001257320.1 or F514_RS32700) or WP_001030540.1

7. thiamine-phosphate kinase (TMPK), EC 2.7.4.16
   ATP + Thiamin monophosphate → ADP + Thiamine diphosphate  (cytosol)
   Genes: WP_000752134.1 or F514_RS38245

8. Thiamine-phosphate diphosphorylase (TMPPP_1)
   2-Methyl-4-amino-5-hydroxymethylpyrimidine diphosphate + 4-Methyl-5-[2-(phosphonooxy)ethyl]-1,3-thiazole-2-carboxylate + 2 proton ⇌ Carbon dioxide + Diphosphate + Thiamin monophosphate  (cytosol)
   Genes: 1262652.4.4552_5.peg

9. thiaminase (TMN), EC 3.5.99.2
   Water + Thiamin → 4-Amino-5-hydroxymethyl-2-methylpyrimidine + 4-Methyl-5-(2-hydroxyethyl)-thiazole + proton  (cytosol)
   Genes: WP_001237059.1 or F514_RS31325

10. hydroxyethylthiazole kinase (HETZK), EC 2.7.1.50
   4-Methyl-5-(2-hydroxyethyl)-thiazole + ATP → 4-Methyl-5-(2-phosphoethyl)-thiazole + ADP + proton  (cytosol)
   Genes: F514_RS40740 or WP_001182167.1

11. 4-amino-2-methyl-5-phosphomethylpyrimidine synthetase (AMPMS2)
   5-amino-1-(5-phospho-D-ribosyl)imidazole + Water + Nicotinamide adenine dinucleotide → 4-Amino-2-methyl-5-phosphomethylpyrimidine + 2 Formate + 3 proton + Nicotinamide adenine dinucleotide - reduced  (cytosol)

12. 4-amino-2-methyl-5-phosphomethylpyrimidine synthetase (AMPMS3)
   5-amino-1-(5-phospho-D-ribosyl)imidazole + S-Adenosyl-L-methionine → 4-Amino-2-methyl-5-phosphomethylpyrimidine + carbon monoxide + 5-Deoxyadenosine + Formate + 2 proton + L-methionine  (cytosol)
   Genes: 1262652.4.4551_16.peg

13. tRNA uracil 4-sulfurtransferase (THII)
   Adenylyl-[ThiS protein] + S-sulfanylcysteine-[IscS protein] + Nicotinamide adenine dinucleotide phosphate - reduced ⇌ AMP + HS-[IscS protein] + Nicotinamide adenine dinucleotide phosphate + Thiocarboxy-[ThiS protein]  (cytosol)
   Genes: 1262652.4.2798_21.peg

14. Thiazole synthase (DXYTST)
   1-deoxy-D-xylulose 5-phosphate + Iminoglycine + Thiocarboxy-[ThiS protein] ⇌ 2-[(2R,5Z)-2-Carboxy-4-methylthiazol-5(2H)-ylidene]ethyl phosphate + 2 Water + proton + [ThiS protein]  (cytosol)
   Genes: 1262652.4.4555.peg

15. thiazole phosphate synthesis (THZPSN)
   ATP + L-cysteine + 1-deoxy-D-xylulose 5-phosphate + L-tyrosine → 4-Hydroxy-benzyl alcohol + 4-Methyl-5-(2-phosphoethyl)-thiazole + L-alanine + AMP + Carbon dioxide + Water + proton + Diphosphate  (cytosol)
   Genes: F514_RS46290 and unknown gene and WP_000143862.1 and unknown gene and F514_RS46300 and (F514_RS46295 or WP_001166842.1)

Genes: F514_RS46280, 1262652.4.4551_16.peg, 1262652.4.4555.peg, F514_RS40740, WP_001182167.1, F514_RS40735, 1262652.4.3322_18.peg, 1262652.4.2798_21.peg, WP_000830109.1, F514_RS46290, WP_000143862.1, F514_RS46300, F514_RS46295, WP_001166842.1, WP_001257320.1, F514_RS32700, WP_001030540.1, WP_001237059.1, F514_RS31325, WP_000752134.1, F514_RS38245, F514_RS46285, 1262652.4.4552_5.peg